C4 photosynthetic carbon assimilation cycle, PEPCK type in an organism or community that the file does not name
Subsystem of ec042 (PaulineGHG/aucomana), a genome-scale metabolic model of an organism or community that the file does not name. It holds 7 reactions and 11 genes.

reaction | equation | compartment | EC | gene rule | PMID
ASPAMINOTRANS-RXN: aspartate aminotransferase | L-aspartate + 2-oxoglutarate ⇌ oxaloacetate + L-glutamate | cytosol | - | (EC042_1567) or (EC042_1019) or (EC042_2531) or (EC042_2598) | -
RXN-13697: aspartate aminotransferase | 2-oxoglutarate + L-aspartate ⇌ oxaloacetate + L-glutamate | cytosol | - | (EC042_1567) or (EC042_1019) or (EC042_2531) or (EC042_2598) | -
MALATE-DEHYDROGENASE-NADP+-RXN: NADP-dependent malic enzyme | (S)-malate + NADP+ ⇌ H+ + NADPH + oxaloacetate | cytosol | - | EC042_2662 | -
PEPCARBOXYKIN-RXN: phosphoenolpyruvate carboxykinase [ATP] | oxaloacetate + ATP → phosphoenolpyruvate + ADP + CO2 | cytosol | - | EC042_3664 | -
PEPCARBOX-RXN: phosphoenolpyruvate carboxylase | phosphoenolpyruvate + hydrogencarbonate → phosphate + oxaloacetate | cytosol | - | EC042_4331 | -
MALIC-NADP-RXN: NADP-dependent malic enzyme | (S)-malate + NADP+ → pyruvate + CO2 + NADPH | cytosol | - | EC042_2662 | -
RXN0-5224: carbonic anhydrase | hydrogencarbonate + H+ ⇌ CO2 + H2O | cytosol | - | (EC042_0125) or (EC042_0037) or (EC042_1263) or (EC042_0376) | -